AGORA2 Clostridium bolteae 90A5: Aminosugar metabolism
Organism: Clostridium bolteae 90A5
20 reactions and 45 genes.

1. Hexosaminidase (AHEXASE3), EC 3.2.1.52
   N,N-diacetylchitobiose + H2O <-> 2 N-acetyl-D-glucosamine  (cytosol)
   Genes: HMPREF1095_RS05435 or HMPREF1095_RS16440

2. CDPglucose 4,6-hydro-lyase (CDPGHL), EC 4.2.1.45
   CDPglucose -> CDP-4-dehydro-6-deoxy-D-glucose + H2O  (cytosol)
   Genes: HMPREF1095_RS18080

3. UDPglucosamine 4-epimerase (G4E)
   UDP-glucosamine <-> UDP-galactosamine  (cytosol)
   Genes: HMPREF1095_RS08360 or HMPREF1095_RS25550 or WP_002564497.1 or HMPREF1095_RS25560

4. UDPgalactopyranose mutase (UDPGALM), EC 5.4.99.9
   UDP-D-galactose(2-) -> UDP-D-galacto-1,4-furanose  (cytosol)
   Genes: WP_002568318.1 or HMPREF1095_RS18300

5. Phosphoacetylglucosamine Mutase (ACGAMPM), EC 5.4.2.3
   N-acetyl-D-glucosamine 6-phosphate(2-) <-> N-Acetyl-D-glucosamine 1-phosphate  (cytosol)
   Genes: WP_002567760.1 or HMPREF1095_RS15470

6. UDP-N-Acetylglucosamine Diphosphorylase (UAGDP), EC 2.7.7.23
   N-Acetyl-D-glucosamine 1-phosphate + H+ + UTP -> Diphosphate + UDP-N-acetyl-alpha-D-glucosamine(2-)  (cytosol)
   Genes: (unknown gene and HMPREF1095_RS09330) or (HMPREF1095_RS23255 or HMPREF1095_RS06255 or WP_002566322.1 or HMPREF1095_RS23260 or WP_002564903.1)

7. UDP-N-acetylglucosamine 2-epimerase (UAG2E), EC 5.1.3.14
   UDP-N-acetyl-alpha-D-glucosamine(2-) <-> UDP-N-acetyl-D-mannosamine  (cytosol)
   Genes: HMPREF1095_RS11670 or WP_002567335.1

8. beta-1,4-N-acetylmannosaminyltransferase (UACMAMAT), EC 2.4.1.187
   UDP-N-acetyl-D-mannosamine + Undecaprenyl diphospho N-acetyl-glucosamine <-> N-Acetyl-beta-D-mannosaminyl-1,4-N-acetyl-D- glucosaminyldiphosphoundecaprenol + H+ + UDP  (cytosol)

9. UDP-N-acetyl-D-glucosamine 2-epimerase (Hydrolysis) (UAG2EMA), EC 3.2.1.183, 5.1.3.14, 5.1.3.7
   H2O + UDP-N-acetyl-alpha-D-glucosamine(2-) <-> N-acetyl-D-mannosamine + H+ + UDP  (cytosol)
   Genes: WP_002567335.1 or HMPREF1095_RS11670

10. N-acetylneuraminate synthase (ACNAMS), EC 2.5.1.56, 4.1.3.19
   N-acetyl-D-mannosamine + H2O + Phosphoenolpyruvate -> N-acetylneuraminate + phosphate  (cytosol)
   Genes: WP_038281833.1 or WP_002569286.1

11. N-Acetylneuraminate lyase (ACNML), EC 4.1.3.3
   N-acetylneuraminate -> N-acetyl-D-mannosamine + Pyruvate  (cytosol)
   Genes: (HMPREF1095_RS01290 or HMPREF1095_RS18405 or HMPREF1095_RS17515 or HMPREF1095_RS12295 or WP_002568338.1 or WP_002568159.1) or (HMPREF1095_RS18405 or HMPREF1095_RS17515 or HMPREF1095_RS01290 or WP_002568338.1 or HMPREF1095_RS12295 or WP_002568159.1)

12. N-Acetyl-D-Mannosamine Kinase (AMANK), EC 2.7.1.60
   N-acetyl-D-mannosamine + ATP -> N-acetyl-D-mannosamine 6-phosphate(2-) + ADP + H+  (cytosol)
   Genes: HMPREF1095_RS17495

13. N-Acetylneuraminate 9-Phosphate Pyruvate-Lyase (Pyruvate-Phosphorylating) (ACNAM9PL), EC 2.5.1.57
   N-acetyl-D-mannosamine 6-phosphate(2-) + H2O + Phosphoenolpyruvate -> N-Acetylneuraminate 9-phosphate + phosphate  (cytosol)
   Genes: WP_002569286.1 or WP_038281833.1

14. N-acetylmannosamine 6-phosphate epimerase (AMANAPEr), EC 5.1.3.9
   N-acetyl-D-mannosamine 6-phosphate(2-) <-> N-acetyl-D-glucosamine 6-phosphate(2-)  (cytosol)
   Genes: WP_002568336.1 or HMPREF1095_RS17520 or HMPREF1095_RS18395 or WP_002568160.1

15. N-Acetylglucosamine-6-Phosphate Deacetylase (AGDC), EC 3.5.1.25
   N-acetyl-D-glucosamine 6-phosphate(2-) + H2O -> Acetate + D-Glucosamine 6-phosphate  (cytosol)
   Genes: HMPREF1095_RS28670 or WP_002569341.1

16. Glucosamine-6-Phosphate Deaminase (G6PDA), EC 3.5.99.6
   D-Glucosamine 6-phosphate + H2O -> D-Fructose 6-phosphate + Ammonium  (cytosol)
   Genes: HMPREF1095_RS02450 or HMPREF1095_RS22915 or WP_002565831.1 or WP_002566390.1 or HMPREF1095_RS22495

17. Glutamine-Fructose-6-Phosphate Transaminase (GF6PTA), EC 2.6.1.16
   D-Fructose 6-phosphate + L-glutamine -> D-Glucosamine 6-phosphate + L-glutamate  (cytosol)
   Genes: HMPREF1095_RS09905

18. CMP Sialic Acid Synthase (CMPSAS), EC 2.7.7.43
   N-acetylneuraminate + CTP -> CMP-N-acetyl-beta-neuraminate(2-) + Diphosphate  (cytosol)
   Genes: HMPREF1095_RS26910

19. UDP-N-Acetylglucosamine 4-Epimerase (UAG4E), EC 5.1.3.7
   UDP-N-acetyl-alpha-D-glucosamine(2-) <-> UDP-N-acetyl-D-galactosamine(2-)  (cytosol)
   Genes: WP_002564497.1 or HMPREF1095_RS25560 or HMPREF1095_RS08360 or HMPREF1095_RS25550

20. UDP-N-acetylglucosamine 1-carboxyvinyltransferase (EC 2.5.1.7) (UAGCVT_r)
   Phosphoenolpyruvate + UDP-N-acetyl-alpha-D-glucosamine(2-) <-> phosphate + UDP-N-acetyl-3-O-(1-carboxyvinyl)-D-glucosamine  (cytosol)
   Genes: HMPREF1095_RS13020 or WP_002569289.1 or HMPREF1095_RS21885 or WP_002567064.1

Genes: WP_002567760.1, HMPREF1095_RS15470, WP_002569286.1, WP_038281833.1, HMPREF1095_RS01290, HMPREF1095_RS18405, HMPREF1095_RS17515, HMPREF1095_RS12295, WP_002568338.1, WP_002568159.1, HMPREF1095_RS28670, WP_002569341.1, HMPREF1095_RS05435, HMPREF1095_RS16440, WP_002568336.1, HMPREF1095_RS17520, HMPREF1095_RS18395, WP_002568160.1, HMPREF1095_RS17495, HMPREF1095_RS18080, HMPREF1095_RS26910, HMPREF1095_RS08360, HMPREF1095_RS25550, WP_002564497.1, HMPREF1095_RS25560, HMPREF1095_RS02450, HMPREF1095_RS22915, WP_002565831.1, WP_002566390.1, HMPREF1095_RS22495, HMPREF1095_RS09905, HMPREF1095_RS11670, WP_002567335.1, HMPREF1095_RS13020, WP_002569289.1, HMPREF1095_RS21885, WP_002567064.1, HMPREF1095_RS09330, HMPREF1095_RS23255, HMPREF1095_RS06255, WP_002566322.1, HMPREF1095_RS23260, WP_002564903.1, WP_002568318.1, HMPREF1095_RS18300